Lysine metabolism in Staphylococcus aureus M0943
Subsystem of AGORA2 Staphylococcus aureus M0943, a genome-scale metabolic model of Staphylococcus aureus M0943, version 2.01. It holds 8 reactions and 8 genes.

reaction | equation | compartment | EC | gene rule | PMID
4HTHDS: 4-hydroxy-tetrahydrodipicolinate synthase | L-Aspartate 4-semialdehyde + Pyruvate <-> 4-hydroxy-tetrahydrodipicolinate + H2O + H+ | cytosol | - | 1158702.3.1264.peg | -
4HTHDR: 4-hydroxy-tetrahydrodipicolinate reductase | 4-hydroxy-tetrahydrodipicolinate + H+ + NADH <-> H2O + NAD+ + 2,3,4,5-Tetrahydrodipicolinate | cytosol | - | 1158702.3.1265.peg | -
26DAPLLATi: L,L-diaminopimelate aminotransferase (irreversible) | L-glutamate + H2O + H+ + 2,3,4,5-Tetrahydrodipicolinate -> LL-2,6-Diaminoheptanedioate + 2-Oxoglutarate | cytosol | - | 1158702.3.1266.peg | -
DAPE: diaminopimelate epimerase | LL-2,6-Diaminoheptanedioate <-> meso-2,6-Diaminoheptanedioate | cytosol | 5.1.1.7 | U3Q_RS10395 | -
DAPDC: diaminopimelate decarboxylase | meso-2,6-Diaminoheptanedioate + H+ -> CO2 + L-lysine | cytosol | 4.1.1.20 | 1158702.3.1549_21.peg | -
LYSDC: lysine decarboxylase | H+ + L-lysine -> 1,5-Diaminopentane + CO2 | cytosol | 4.1.1.18 | U3Q_RS06035 | -
ACEDIPIT: Acetyl-L,L-diaminopimelate aminotransferase | 2-Oxoglutarate + N6-Acetyl-LL-2,6-diaminoheptanedioate <-> N Acetyl L 2 amino 6 oxopimelate + L-glutamate | cytosol | 2.6.1.- | 1158702.3.1267.peg | -
DAPDAi: N-acetyl-L,L-diaminopimelate deacetylase irreversible | H2O + N6-Acetyl-LL-2,6-diaminoheptanedioate -> LL-2,6-Diaminoheptanedioate + Acetate | cytosol | - | 1158702.3.1268_18.peg | -